Methionine Metabolism in an organism or community that the file does not name
Subsystem of CP069317 (sDiegoMart/coralme), a genome-scale metabolic model of an organism or community that the file does not name. It holds 11 reactions and 11 genes.
The model file names no subsystems; reactions are grouped by the subsystem or pathway that their identifiers have in BiGG, VMH, KEGG or MetaCyc, so a group may be only a fragment of its pathway.

1. Adenosylhomocysteinase (AHCi), EC 3.3.1.1
   H2O + S-Adenosyl-L-homocysteine ⇌ Adenosine + L-Homocysteine  (cytosol)
   Genes: G_PA14_05620

2. Methionine synthase (METS), EC 2.1.1.13, 2.1.1.14
   5-Methyltetrahydrofolate + L-Homocysteine → H+ + L-Methionine + 5,6,7,8-Tetrahydrofolate  (cytosol)
   Genes: G_PA14_39590

3. Methionine adenosyltransferase (METAT), EC 2.5.1.6
   ATP + H2O + L-Methionine → Phosphate + Diphosphate + S-Adenosyl-L-methionine  (cytosol)
   Genes: G_PA14_07090

4. Methionine oxidation (spontaneous) (METOX1s)
   Hydrogen peroxide + L-Methionine → H2O + L-Methionine Sulfoxide  (cytosol)
   Genes: G_PA_s0001

5. L-methionine-S-oxide reductase (METSOXR1), EC 1.8.4.13, 1.8.4.14, 1.8.4.11
   Reduced thioredoxin + L-Methionine Sulfoxide → H2O + L-Methionine + Oxidized thioredoxin  (cytosol)
   Genes: ((G_PA14_66330 or G_PA14_27570) and G_PA14_69200) or ((G_PA14_66330 or G_PA14_27570) and G_PA14_11340)

6. Methionine oxidation 2 (spontaneous) (METOX2s)
   Hydrogen peroxide + L-Methionine → H2O + L-methionine-R-sulfoxide  (cytosol)
   Genes: G_PA_s0001

7. L-methionine-R-sulfoxide reductase (METSOXR2), EC 1.8.4.14, 1.8.4.11
   Reduced thioredoxin + L-methionine-R-sulfoxide → H2O + L-Methionine + Oxidized thioredoxin  (cytosol)
   Genes: ((G_PA14_66330 or G_PA14_27570) and G_PA14_69200) or ((G_PA14_66330 or G_PA14_27570) and G_PA14_11340)

8. Homoserine O trans acetylase (HSERTA), EC 2.3.1.31
   Acetyl-CoA + L-Homoserine ⇌ CoA + O Acetyl L homoserine  (cytosol)
   Genes: G_PA14_05080 and G_PA14_05070

9. O acetylhomoserine  thiol  lyase (AHSERL2), EC 2.5.1.49, 2.5.1.-
   O Acetyl L homoserine + Hydrogen sulfide → H+ + Acetate + L-Homocysteine  (cytosol)
   Genes: G_PA14_23930

10. O-succinylhomoserine lyase (L-cysteine) (SHSL1), EC 2.5.1.48, 2.5.1.-
   L-Cysteine + O-Succinyl-L-homoserine → H+ + Succinate + L-Cystathionine  (cytosol)
   Genes: G_PA14_23930

11. O succinylhomoserine lyase  elimination   reversible (SHSL4r), EC 2.5.1.48, 4.2.99.9, 4.3.1.-, 2.5.1.-
   H2O + O-Succinyl-L-homoserine → Ammonium + H+ + 2-Oxobutanoate + Succinate  (cytosol)
   Genes: G_PA14_23930